# Cardiolipin Biosynthesis CL(18:0/16:0/20:4(5Z,8Z,11Z,14Z)/20:5(5Z,8Z,11Z,14Z,17Z)) (SMP0212137)

Organism: Homo sapiens
Category: Metabolite Pathway / Metabolic

## Reactions among these elements
1. Cytidine triphosphate + PA(18:0/16:0) => Pyrophosphate + CDP-DG(18:0/16:0); enzyme: Phosphatidate cytidylyltransferase 2 (CDS2)
2. Dihydroxyacetone phosphate + NADH => Glycerol 3-phosphate + NAD; enzyme: Glycerol-3-phosphate dehydrogenase [NAD(+)], cytoplasmic (GPD1)
3. CDP-DG(18:0/16:0) + Glycerol 3-phosphate => PGP(18:0/16:0) + Cytidine monophosphate; enzyme: CDP-diacylglycerol--glycerol-3-phosphate 3-phosphatidyltransferase, mitochondrial (PGS1)

## Proteins
Glycerol-3-phosphate dehydrogenase [NAD(+)], cytoplasmic (GPD1, P21695); 1-Acyl-sn-glycerol-3-phosphate acyltransferase epsilon (AGPAT5, Q9NUQ2); Phosphatidate cytidylyltransferase 2 (CDS2, O95674); CDP-diacylglycerol--glycerol-3-phosphate 3-phosphatidyltransferase, mitochondrial (PGS1, Q32NB8); Phosphatidylglycerophosphatase and protein-tyrosine phosphatase 1 (PTPMT1, Q8WUK0); Cardiolipin synthase (CRLS1, Q9UJA2); Glycerol-3-phosphate acyltransferase

## Genes in the diagram
GPAM

## Metabolites
CDP-DG(18:0/16:0); CDP-DG(20:4(5Z,8Z,11Z,14Z)/20:5(5Z,8Z,11Z,14Z,17Z)); Coenzyme A; Cytidine monophosphate; Cytidine triphosphate; Dihydroxyacetone phosphate; Glycerol 3-phosphate; Heptadecanoyl-CoA; Hydrogen Ion; LysoPA(18:0/0:0); NAD; NADH; PA(18:0/16:0); PG(16:0/16:0); PGP(18:0/16:0); Phosphate; Pyrophosphate; Water

## Summary
Cardiolipin (CL) is an important component of the inner mitochondrial membrane where it constitutes about 20% of the total lipid composition. It is essential for the optimal function of numerous enzymes that are involved in mitochondrial energy metabolism (Wikipedia). Cardiolipin biosynthesis occurs mainly in the mitochondria, but there also exists an alternative synthesis route for CDP-diacylglycerol that takes place in the endoplasmic reticulum. This second route may supplement this pathway. All membrane-localized enzymes are coloured dark green in the image. First, dihydroxyacetone phosphate (or glycerone phosphate) from glycolysis is used by the cytosolic enzyme glycerol-3-phosphate dehydrogenase [NAD(+)] to synthesize sn-glycerol 3-phosphate. Second, the mitochondrial outer membrane enzyme glycerol-3-phosphate acyltransferase esterifies an acyl-group to the sn-1 position of sn-glycerol 3-phosphate to form 1-acyl-sn-glycerol 3-phosphate (lysophosphatidic acid or LPA). Third, the enzyme 1-acyl-sn-glycerol-3-phosphate acyltransferase converts LPA into phosphatidic acid (PA or 1,2-diacyl-sn-glycerol 3-phosphate) by esterifying an acyl-group to the sn-2 position of the glycerol backbone. PA is then transferred to the inner mitochondrial membrane to continue cardiolipin synthesis. Fourth, magnesium-dependent phosphatidate cytidylyltransferase catalyzes the conversion of PA into CDP-diacylglycerol. Fifth, CDP-diacylglycerol--glycerol-3-phosphate 3-phosphatidyltransferase synthesizes phosphatidylglycerophosphate (PGP). Sixth, phosphatidylglycerophosphatase and protein-tyrosine phosphatase dephosphorylates PGP to form phosphatidylglycerol (PG). Last, cardiolipin synthase catalyzes the synthesis of cardiolipin by transferring a phosphatidyl group from a second CDP-diacylglycerol to PG. It requires a divalent metal cation cofactor.

## References
PMID 16678169, PMID 21173190, PMID 22409430, PMID 16460752, PMID 24549054, PMID 7772607, PMID 14702039, PMID 17974005